De Novo Purine Biosynthesis in Desulfovibrio desulfuricans
Subsystem of Desulfovibrio_desulfuricans_G20_SEED_model (yw595/SEED), a genome-scale metabolic model of Desulfovibrio desulfuricans. It holds 12 reactions and 13 genes.

- H2O + IMP ⇌ FAICAR in the cytosol. IMP 1,2-hydrolase (decyclizing) (EC 2.1.2.3, 3.5.4.10), encoded by peg.1887 and peg.830.
- 10-Formyltetrahydrofolate + AICAR ⇌ Tetrahydrofolate + FAICAR in the cytosol. 10-Formyltetrahydrofolate:5'-phosphoribosyl-5-amino-4- (EC 2.1.2.3), encoded by peg.1887 and peg.830.
- 10-Formyltetrahydrofolate + GAR ⇌ H+ + Tetrahydrofolate + N-Formyl-GAR in the cytosol. 10-Formyltetrahydrofolate:5'-phosphoribosylglycinamide (EC 2.1.2.2), encoded by peg.3574.
- H2O + ATP + L-Glutamine + N-Formyl-GAR → ADP + Phosphate + L-Glutamate + H+ + 5'-Phosphoribosylformylglycinamidine in the cytosol. 5'-Phosphoribosylformylglycinamide:L-glutamine amido-ligase (EC 6.3.5.3), encoded by peg.1577 and peg.2845.
- ATP + 5'-Phosphoribosylformylglycinamidine ⇌ ADP + Phosphate + H+ + AIR in the cytosol. 2-(Formamido)-N1-(5-phosphoribosyl)acetamidine cyclo-ligase (EC 6.3.3.1), encoded by peg.1465.
- ATP + L-Aspartate + 5'-Phosphoribosyl-4-carboxy-5-aminoimidazole → ADP + Phosphate + 2 H+ + SAICAR in the cytosol. 1-(5-Phosphoribosyl)-5-amino-4-carboxyimidazole:L-aspartate ligase (EC 6.3.2.6), encoded by peg.26.
- SAICAR ⇌ Fumarate + AICAR in the cytosol. 1-(5'-Phosphoribosyl)-5-amino-4-(N-succinocarboxamide)-imidazole (EC 4.3.2.2), encoded by peg.3160.
- ATP + ribose-5-phosphate ⇌ AMP + PRPP in the cytosol. ATP:D-ribose-5-phosphate pyrophosphotransferase (EC 2.7.6.1), encoded by peg.2086.
- H2O + L-Glutamine + PRPP → PPi + L-Glutamate + 5-Phosphoribosylamine in the cytosol. 5-Phosphoribosylamine:pyrophosphate phosphoribosyltransferase (EC 2.4.2.14), encoded by peg.1844.
- ATP + Glycine + 5-Phosphoribosylamine → ADP + Phosphate + H+ + GAR in the cytosol. 5-Phospho-D-ribosylamine:glycine ligase (ADP-forming) (EC 6.3.4.13), encoded by peg.3465.
- ATP + Formate + GAR → ADP + Phosphate + H+ + N-Formyl-GAR in the cytosol. glycinamide ribonucleotide transformylase (EC 2.1.2.-), encoded by peg.3283.
- H+ + 5'-Phosphoribosyl-4-carboxy-5-aminoimidazole → CO2 + AIR in the cytosol. 1-(5-Phospho-D-ribosyl)-5-amino-4-imidazolecarboxylate carboxy-lyase (EC 4.1.1.21), encoded by peg.3466.